Sulfur metabolism in Streptococcus suis S735
Subsystem of Path2Models BMID000000142805, a genome-scale metabolic model of Streptococcus suis S735. It holds 3 reactions and 3 genes.
The model assigns no subsystems; reactions are grouped by the KEGG pathway of their KEGG reaction, so a group may be only a fragment of its pathway. Arrows are two-way because the pipeline did not curate directions.

reaction | equation | compartment | EC | gene rule | PMID
MNXR30965_i: O3-acetyl-L-serine:hydrogen-sulfide 2-amino-2-carboxyethyltransferase | acetate + L-cysteine zwitterion <=> O-acetyl-L-serine zwitterion + hydrogen sulfide | intracellular | 2.5.1.47, 2.5.1.49, 2.5.1.65, 4.2.99.8 | YYK_01870 | -
MNXR4808_i: acetyl-CoA:L-serine O-acetyltransferase | CoA + O-acetyl-L-serine zwitterion <=> acetyl-CoA(4-) + L-serine | intracellular | 2.3.1.30 | YYK_08265 | -
MNXR3051_i: Succinyl-CoA:L-homoserine O-succinyltransferase | CoA + O-succinyl-L-homoserinate(1-) <=> L-homoserine zwitterion + succinyl-CoA(5-) | intracellular | 2.3.1.46 | YYK_05425 | -